AGORA 1.03 Faecalibacterium prausnitzii A2-165: Citric acid cycle
Organism: Faecalibacterium prausnitzii A2-165
12 reactions and 8 genes.

reaction | equation | compartment | EC | gene rule | PMID
Aconitase | Citrate ⇌ Isocitrate | cytosol | 4.2.1.3 | - | -
Isocitrate Dehydrogenase (NADP) | Isocitrate + NADP+ → 2-Oxoglutarate + CO2 + NADPH | cytosol | - | 411483.3.peg.541 | -
Oxaloacetate synthase, reversible | Citrate + CoA + H+ ⇌ Acetyl-CoA + H2O + Oxaloacetate | cytosol | - | 411483.3.peg.604 | -
ITP oxaloacetate carboxy lyase adding ITP phosphoenolpyruvate forming, irreversible | ITP(3-) + Oxaloacetate → CO2 + IDP(3-) + Phosphoenolpyruvate | cytosol | - | g.1372.peg.2439 | -
phosphoenolpyruvate carboxykinase | ATP + Oxaloacetate ⇌ ADP + CO2 + Phosphoenolpyruvate | cytosol | - | 411483.3.peg.2163 | -
succinate dehyrdogenase | FADH2 + Ubiquinone-8 ⇌ FAD + Ubiquinol-8 | cytosol | - | g.1372.peg.1759 and unknown gene | -
fumarate reductase | Fumarate + Menaquinol 8 → Menaquinone 8 + Succinate | cytosol | - | g.1372.peg.1759 or (unknown gene and g.1372.peg.921 and unknown genes or (g.1372.peg.1759 and unknown gene) | -
succinate dehydrogenase | FAD + Succinate ⇌ FADH2 + Fumarate | cytosol | 1.3.5.1 | (unknown gene and g.1372.peg.1759 and unknown gene) or g.1372.peg.921 | -
fumarate reductase | 2-Demethylmenaquinol 8 + Fumarate → 2-Demethylmenaquinone 8 + Succinate | cytosol | 1.3.99.1 | g.1372.peg.1759 or (unknown gene and g.1372.peg.921 and unknown genes and g.1372.peg.1759) | -
succinate dehydrogenase (irreversible) | Ubiquinone-8 + Succinate → Fumarate + Ubiquinol-8 | cytosol | - | g.1372.peg.1759 or unknown genes and g.1372.peg.921 and unknown genes and g.1372.peg.1759) | -
fumarate reductase | Fumarate + Ubiquinol-8 → Ubiquinone-8 + Succinate | cytosol | - | - | -
Fumarase | Fumarate + H2O ⇌ (S)-malate(2-) | cytosol | 4.2.1.2 | 411483.3.peg.2736 or 411483.3.peg.2737 | -

Genes: g.1372.peg.1759, g.1372.peg.921, 411483.3.peg.2736, 411483.3.peg.2737, 411483.3.peg.541, g.1372.peg.2439, 411483.3.peg.604, 411483.3.peg.2163